Pathway: Biosynthesis of nucleotide sugars - Dolichospermum sp. DET69
KEGG pathway dot01250
Organism: Dolichospermum sp. DET69 (Prokaryotes > Bacteria > Cyanobacteriota > Dolichospermum)
Derived from the reference map by orthology, which does not show that the pathway is active here.
Only part of this genome's gene assignments is listed here.
Class: Pathway map

[UDP-MurNAc biosynthesis, Fru-6P => UDP-MurNAc (module M00995, complete in this genome)]
1) D-Fructose 6-phosphate => D-Glucosamine 6-phosphate. L-Glutamine + D-Fructose 6-phosphate <=> L-Glutamate + D-Glucosamine 6-phosphate (R00768, EC 2.6.1.16). Catalysed by glutamine---fructose-6-phosphate transaminase (isomerizing): glmS (EZY12_06815).
2) D-Glucosamine 6-phosphate => alpha-D-Glucosamine 1-phosphate. Reaction R02060.
3) alpha-D-Glucosamine 1-phosphate => N-Acetyl-alpha-D-glucosamine 1-phosphate. Acetyl-CoA + alpha-D-Glucosamine 1-phosphate <=> CoA + N-Acetyl-alpha-D-glucosamine 1-phosphate (R05332, EC 2.3.1.157). Catalysed by bifunctional UDP-N-acetylglucosamine pyrophosphorylase / glucosamine-1-phosphate N-acetyltransferase: glmU (EZY12_04525).
4) N-Acetyl-alpha-D-glucosamine 1-phosphate => UDP-N-acetyl-alpha-D-glucosamine. UTP + N-Acetyl-alpha-D-glucosamine 1-phosphate <=> Diphosphate + UDP-N-acetyl-alpha-D-glucosamine (R00416, EC 2.7.7.23). Catalysed by bifunctional UDP-N-acetylglucosamine pyrophosphorylase / glucosamine-1-phosphate N-acetyltransferase: glmU.
5) UDP-N-acetyl-alpha-D-glucosamine => UDP-N-acetyl-3-(1-carboxyvinyl)-D-glucosamine. Phosphoenolpyruvate + UDP-N-acetyl-alpha-D-glucosamine <=> UDP-N-acetyl-3-(1-carboxyvinyl)-D-glucosamine + Orthophosphate (R00660, EC 2.5.1.7). Catalysed by UDP-N-acetylglucosamine 1-carboxyvinyltransferase: murA (EZY12_15570).
6) UDP-N-acetyl-3-(1-carboxyvinyl)-D-glucosamine => UDP-N-acetylmuramate. UDP-N-acetylmuramate + NAD+ <=> UDP-N-acetyl-3-(1-carboxyvinyl)-D-glucosamine + NADH + H+ (R03191, EC 1.3.1.98). Catalysed by UDP-N-acetylmuramate dehydrogenase: murB (EZY12_01530). Alternatively: UDP-N-acetylmuramate + NADP+ <=> UDP-N-acetyl-3-(1-carboxyvinyl)-D-glucosamine + NADPH + H+ (R03192, EC 1.3.1.98). Catalysed by UDP-N-acetylmuramate dehydrogenase: murB.

[dTDP-L-Rha biosynthesis, Glc-1P => dTDP-L-Rha (module M00793, complete in this genome)]
1) D-Glucose 1-phosphate => dTDP-glucose. Reaction R02328.
2) dTDP-glucose => dTDP-4-oxo-6-deoxy-D-glucose. dTDP-glucose <=> dTDP-4-oxo-6-deoxy-D-glucose + H2O (R06513, EC 4.2.1.46). Catalysed by dTDP-glucose 4,6-dehydratase: rfbB (EZY12_22975).
3) dTDP-4-oxo-6-deoxy-D-glucose <=> dTDP-4-dehydro-beta-L-rhamnose (R06514, EC 5.1.3.13). Catalysed by dTDP-4-dehydrorhamnose 3,5-epimerase: rfbC (EZY12_10280), rfbC (EZY12_24560).
4) dTDP-4-dehydro-beta-L-rhamnose => dTDP-L-rhamnose. Reaction R02777.

[Further reactions]
D-Glucose 1-phosphate => CDP-glucose. CTP + D-Glucose 1-phosphate <=> Diphosphate + CDP-glucose (R00956, EC 2.7.7.33). Catalysed by glucose-1-phosphate cytidylyltransferase: rfbF (EZY12_10315).
alpha-D-Glucose => alpha-D-Glucose 6-phosphate. ATP + alpha-D-Glucose <=> ADP + alpha-D-Glucose 6-phosphate (R01786, EC 2.7.1.2). Catalysed by glucokinase: EZY12_11825.
alpha-D-Glucose => alpha-D-Glucose 6-phosphate. Polyphosphate + alpha-D-Glucose <=> Polyphosphate + alpha-D-Glucose 6-phosphate (R02189, EC 2.7.1.63). Catalysed by polyphosphate glucokinase: EZY12_11170.
UDP-glucuronate => UDP-D-xylose. UDP-glucuronate <=> UDP-D-xylose + CO2 (R01384, EC 4.1.1.35). Catalysed by UDP-glucuronate decarboxylase: EZY12_01765.
GDP-4-dehydro-6-deoxy-D-mannose => GDP-L-fucose. GDP-L-fucose + NADP+ <=> GDP-4-dehydro-6-deoxy-D-mannose + NADPH + H+ (R05692, EC 1.1.1.271). Catalysed by GDP-L-fucose synthase: EZY12_05185.
UDP-N-acetyl-alpha-D-glucosamine <=> UDP-N-acetyl-D-mannosamine (R00420, EC 5.1.3.14). Catalysed by UDP-N-acetylglucosamine 2-epimerase (non-hydrolysing): wecB (EZY12_24200).
D-Glucose 1-phosphate => ADP-glucose. ATP + D-Glucose 1-phosphate <=> Diphosphate + ADP-glucose (R00948, EC 2.7.7.27). Catalysed by glucose-1-phosphate adenylyltransferase: EZY12_08330.

[Modules complete in this genome]
dTDP-L-Rha biosynthesis, Glc-1P => dTDP-L-Rha (M00793)
UDP-GlcNAc biosynthesis, prokaryotes, Fru-6P => UDP-GlcNAc (M00909)
UDP-MurNAc biosynthesis, Fru-6P => UDP-MurNAc (M00995)
